Naphthalene degradation in Symbiobacterium thermophilum (strain T / IAM 14863)
Subsystem of Path2Models BMID000000140918, a genome-scale metabolic model of Symbiobacterium thermophilum (strain T / IAM 14863). It holds 2 reactions and 1 gene.
The model assigns no subsystems; reactions are grouped by the KEGG pathway of their KEGG reaction, so a group may be only a fragment of its pathway. Arrows are two-way because the pipeline did not curate directions.

- H(+) + NADH(2-) + 1-naphthaldehyde <-> (1-naphthyl)methanol + NAD(+) in the intracellular. 1-hydroxymethylnaphthalene:NAD+ oxidoreductase (EC 1.1.1.1), encoded by STH2049.
- H(+) + NADH(2-) + 2-naphthaldehyde <-> (2-naphthyl)methanol + NAD(+) in the intracellular. (2-naphthyl)methanol:NAD+ oxidoreductase (EC 1.1.1.1, 1.1.1.90), encoded by STH2049.